One subsystem of 180_genome (pavan-kumar-s/community_modelling), a genome-scale metabolic model of an organism or community that the file does not name: 6 reactions and 1 gene.

- H2O + Dodecanoyl-ACP -> H+ + ACP + ddca in the cytosol. Dodecanoyl-[acyl-carrier-protein] hydrolase (EC 3.1.2.21), encoded by NODE_1_920114_917949.
- H2O + Decanoyl-ACP -> H+ + ACP + Decanoate in the cytosol. fatty-acyl-ACP hydrolase (EC 3.1.2.14), no gene assigned.
- H2O + Myristoyl-ACP -> H+ + ACP + Myristic acid in the cytosol. fatty-acyl-ACP hydrolase (EC 3.1.2.14), no gene assigned.
- H2O + Octanoyl-ACP -> H+ + ACP + octanoate in the cytosol. fatty-acyl-ACP hydrolase (EC 3.1.2.14), no gene assigned.
- H2O + Octadecanoyl-ACP -> H+ + ACP + ocdca in the cytosol. fatty-acyl-ACP hydrolase (EC 3.1.2.14), no gene assigned.
- H2O + Stearoyl-[acyl-carrier protein] -> H+ + ACP + ocdca in the cytosol. RXN-9548 (EC 3.1.2.14), no gene assigned.

Subsystem: acyl-[acyl-carrier protein] thioesterase pathway